A KEGG organism pathway
Organism: Paenarthrobacter sp. YJN-D (Prokaryotes > Bacteria > Actinomycetota > Paenarthrobacter)
The steps and any description are KEGG's general ones. This genome's genes are matched to them by orthology.
Only part of this genome's gene assignments is listed here.

[Reaction sequence 1]
1. L-Glutamyl-tRNA(Glu) => (S)-4-Amino-5-oxopentanoate. L-Glutamyl-tRNA(Glu) + NADPH + H+ <=> (S)-4-Amino-5-oxopentanoate + tRNA(Glu) + NADP+ (R04109, EC 1.2.1.70). Catalysed by glutamyl-tRNA reductase: HMI60_13345.
2. (S)-4-Amino-5-oxopentanoate => 5-Aminolevulinate. 5-Aminolevulinate <=> (S)-4-Amino-5-oxopentanoate (R02272, EC 5.4.3.8). Catalysed by glutamate-1-semialdehyde 2,1-aminomutase: hemL (HMI60_13300).
3. 5-Aminolevulinate => Porphobilinogen. 2 5-Aminolevulinate <=> Porphobilinogen + 2 H2O (R00036, EC 4.2.1.24). Catalysed by porphobilinogen synthase: hemB (HMI60_13310).
4. Porphobilinogen => Hydroxymethylbilane. 4 Porphobilinogen + H2O <=> Hydroxymethylbilane + 4 Ammonia (R00084, EC 2.5.1.61). Catalysed by hydroxymethylbilane synthase: hemC (HMI60_13320).
5. Hydroxymethylbilane => Uroporphyrinogen III. Hydroxymethylbilane <=> Uroporphyrinogen III + H2O (R03165, EC 4.2.1.75). Catalysed by uroporphyrinogen-III synthase: HMI60_10760, HMI60_13315.
6. Uroporphyrinogen III => Precorrin 2. 2 S-Adenosyl-L-methionine + Uroporphyrinogen III <=> 2 S-Adenosyl-L-homocysteine + Precorrin 2 (R03194, EC 2.1.1.107). Catalysed by uroporphyrin-III C-methyltransferase / precorrin-2 dehydrogenase / sirohydrochlorin ferrochelatase: cobA (HMI60_14995); uroporphyrin-III C-methyltransferase: cobA (HMI60_10765).
7. Precorrin 2 => Sirohydrochlorin. Precorrin 2 + NAD+ <=> Sirohydrochlorin + NADH + H+ (R03947, EC 1.3.1.76). Catalysed by uroporphyrin-III C-methyltransferase / precorrin-2 dehydrogenase / sirohydrochlorin ferrochelatase: cobA.
8. Sirohydrochlorin => Siroheme. Siroheme + 2 H+ <=> Fe2+ + Sirohydrochlorin (R02864, EC 4.99.1.4). Catalysed by uroporphyrin-III C-methyltransferase / precorrin-2 dehydrogenase / sirohydrochlorin ferrochelatase: cobA.

[Reaction sequence 2 (genes listed for only part of it)]
1. GTP => Formamidopyrimidine nucleoside triphosphate. GTP + H2O <=> Formamidopyrimidine nucleoside triphosphate (R00428, EC 3.5.4.16). Catalysed by GTP cyclohydrolase IA: folE (HMI60_00810).
2. Formamidopyrimidine nucleoside triphosphate => 2,5-Diaminopyrimidine nucleoside triphosphate. Formamidopyrimidine nucleoside triphosphate + H2O <=> 2,5-Diaminopyrimidine nucleoside triphosphate + Formate (R05046, EC 3.5.4.16). Catalysed by GTP cyclohydrolase IA: folE.
3. 2,5-Diaminopyrimidine nucleoside triphosphate <=> 2,5-Diamino-6-(5'-triphosphoryl-3',4'-trihydroxy-2'-oxopentyl)-amino-4-oxopyrimidine (R05048, EC 3.5.4.16). Catalysed by GTP cyclohydrolase IA: folE.
4. 2,5-Diamino-6-(5'-triphosphoryl-3',4'-trihydroxy-2'-oxopentyl)-amino-4-oxopyrimidine => 7,8-Dihydroneopterin 3'-triphosphate. 7,8-Dihydroneopterin 3'-triphosphate + H2O <=> 2,5-Diamino-6-(5'-triphosphoryl-3',4'-trihydroxy-2'-oxopentyl)-amino-4-oxopyrimidine (R04639, EC 3.5.4.16). Catalysed by GTP cyclohydrolase IA: folE.
5. 7,8-Dihydroneopterin 3'-triphosphate => Dihydroneopterin phosphate. Reaction R04638.
6. Dihydroneopterin phosphate => 7,8-Dihydroneopterin. Reaction R04621.
* Alternative to steps 5-6: 7,8-Dihydroneopterin 3'-triphosphate => 7,8-Dihydroneopterin. 7,8-Dihydroneopterin 3'-triphosphate + 3 H2O <=> 7,8-Dihydroneopterin + 3 Orthophosphate (R04620, EC 3.1.3.1). Catalysed by alkaline phosphatase D: HMI60_08070, HMI60_17475.
7. 7,8-Dihydroneopterin => 6-(Hydroxymethyl)-7,8-dihydropterin. 7,8-Dihydroneopterin <=> Glycolaldehyde + 6-(Hydroxymethyl)-7,8-dihydropterin (R03504, EC 4.1.2.25). Catalysed by 7,8-dihydroneopterin aldolase/epimerase/oxygenase: folB (HMI60_00820).
8. 6-(Hydroxymethyl)-7,8-dihydropterin => 6-Hydroxymethyl-7,8-dihydropterin diphosphate. ATP + 6-(Hydroxymethyl)-7,8-dihydropterin <=> AMP + 6-Hydroxymethyl-7,8-dihydropterin diphosphate (R03503, EC 2.7.6.3). Catalysed by 2-amino-4-hydroxy-6-hydroxymethyldihydropteridine diphosphokinase: folK (HMI60_00825).
9. From the product of step 7: 6-(Hydroxymethyl)-7,8-dihydropterin => Dihydropteroate. 6-(Hydroxymethyl)-7,8-dihydropterin + 4-Aminobenzoate <=> Dihydropteroate + H2O (R03066, EC 2.5.1.15). Catalysed by dihydropteroate synthase: folP (HMI60_00815).
10. From the product of step 8: 6-Hydroxymethyl-7,8-dihydropterin diphosphate => Dihydropteroate. 6-Hydroxymethyl-7,8-dihydropterin diphosphate + 4-Aminobenzoate <=> Diphosphate + Dihydropteroate (R03067, EC 2.5.1.15). Catalysed by dihydropteroate synthase: folP.
11. Dihydropteroate => Dihydrofolate. ATP + Dihydropteroate + L-Glutamate <=> ADP + Orthophosphate + Dihydrofolate (R02237, EC 6.3.2.12, 6.3.2.17). Catalysed by dihydrofolate synthase / folylpolyglutamate synthase: HMI60_04295.
12. Dihydrofolate <=> Tetrahydrofolate. Tetrahydrofolate + NAD+ <=> Dihydrofolate + NADH + H+ (R00936, EC 1.5.1.3). Catalysed by dihydrofolate reductase: HMI60_14515. Alternatively: Tetrahydrofolate + NADP+ <=> Dihydrofolate + NADPH + H+ (R00939, EC 1.5.1.3). Catalysed by dihydrofolate reductase: HMI60_14515.

[Reaction sequence 3]
1. L-Aspartate => Iminoaspartate. L-Aspartate + Oxygen <=> Iminoaspartate + Hydrogen peroxide (R00481, EC 1.4.3.16). Catalysed by L-aspartate oxidase: HMI60_12175. Alternatively: L-Aspartate + NAD+ <=> Iminoaspartate + NADH + H+ (R07410, EC 1.4.1.21). Catalysed by aspartate dehydrogenase: HMI60_17305. Alternatively: L-Aspartate + NADP+ <=> Iminoaspartate + NADPH + H+ (R07407, EC 1.4.1.21). Catalysed by aspartate dehydrogenase: HMI60_17305.
2. Iminoaspartate => Quinolinate. Quinolinate + 2 H2O + Orthophosphate <=> Iminoaspartate + Glycerone phosphate (R04292, EC 2.5.1.72). Catalysed by quinolinate synthase: nadA (HMI60_12180).
3. Quinolinate => Nicotinate D-ribonucleotide. Nicotinate D-ribonucleotide + Diphosphate + CO2 <=> Quinolinate + 5-Phospho-alpha-D-ribose 1-diphosphate (R03348, EC 2.4.2.19). Catalysed by nicotinate-nucleotide pyrophosphorylase (carboxylating): HMI60_12170.
4. Nicotinate D-ribonucleotide => Deamino-NAD+. ATP + Nicotinate D-ribonucleotide <=> Diphosphate + Deamino-NAD+ (R03005, EC 2.7.7.18). Catalysed by nicotinate-nucleotide adenylyltransferase: HMI60_04235.
5. Deamino-NAD+ => NAD+. ATP + Deamino-NAD+ + Ammonia <=> AMP + Diphosphate + NAD+ (R00189, EC 6.3.1.5). Catalysed by NAD+ synthase: nadE (HMI60_06520).

[Reaction sequence 4]
1. UMP <=> UDP. ATP + UMP <=> ADP + UDP (R00158, EC 2.7.4.22). Catalysed by uridylate kinase: HMI60_11300.
2. UDP <=> UTP. ATP + UDP <=> ADP + UTP (R00156, EC 2.7.4.6). Catalysed by nucleoside-diphosphate kinase: ndk (HMI60_04285).
3. UTP => CTP. ATP + UTP + Ammonia <=> ADP + Orthophosphate + CTP (R00571, EC 6.3.4.2). Catalysed by CTP synthase: HMI60_00905. Alternatively: ATP + UTP + L-Glutamine + H2O <=> ADP + Orthophosphate + CTP + L-Glutamate (R00573, EC 6.3.4.2). Catalysed by CTP synthase: HMI60_00905.
4. CTP <=> CDP. ATP + CDP <=> ADP + CTP (R00570, EC 2.7.4.6). Catalysed by nucleoside-diphosphate kinase: ndk.

[Reaction sequence 5]
1. Pantothenate => D-4'-Phosphopantothenate. ATP + Pantothenate <=> ADP + D-4'-Phosphopantothenate (R03018, EC 2.7.1.33). Catalysed by type I pantothenate kinase: HMI60_14045.
2. D-4'-Phosphopantothenate => (R)-4'-Phosphopantothenoyl-L-cysteine. CTP + D-4'-Phosphopantothenate + L-Cysteine <=> CMP + Diphosphate + (R)-4'-Phosphopantothenoyl-L-cysteine (R04231, EC 6.3.2.5). Catalysed by phosphopantothenoylcysteine decarboxylase / phosphopantothenate---cysteine ligase: coaBC (HMI60_03760).
3. (R)-4'-Phosphopantothenoyl-L-cysteine => Pantetheine 4'-phosphate. (R)-4'-Phosphopantothenoyl-L-cysteine <=> Pantetheine 4'-phosphate + CO2 (R03269, EC 4.1.1.36). Catalysed by phosphopantothenoylcysteine decarboxylase / phosphopantothenate---cysteine ligase: coaBC.
4. Pantetheine 4'-phosphate => Dephospho-CoA. ATP + Pantetheine 4'-phosphate <=> Diphosphate + Dephospho-CoA (R03035, EC 2.7.7.3). Catalysed by pantetheine-phosphate adenylyltransferase: coaD (HMI60_04800).
5. Dephospho-CoA => CoA. ATP + Dephospho-CoA <=> ADP + CoA (R00130, EC 2.7.1.24). Catalysed by dephospho-CoA kinase: HMI60_02765.

[Reaction sequence 6]
1. IMP => N6-(1,2-Dicarboxyethyl)-AMP. GTP + IMP + L-Aspartate <=> GDP + Orthophosphate + N6-(1,2-Dicarboxyethyl)-AMP (R01135, EC 6.3.4.4). Catalysed by adenylosuccinate synthase: HMI60_06705.
2. N6-(1,2-Dicarboxyethyl)-AMP => AMP. N6-(1,2-Dicarboxyethyl)-AMP <=> Fumarate + AMP (R01083, EC 4.3.2.2). Catalysed by adenylosuccinate lyase: purB (HMI60_18885).
3. AMP => ADP. ATP + AMP <=> 2 ADP (R00127, EC 2.7.4.3). Catalysed by adenylate kinase: HMI60_14200, HMI60_16550.
4. ADP => ATP. ATP + NDP <=> ADP + Nucleoside triphosphate (R00331, EC 2.7.4.6). Catalysed by nucleoside-diphosphate kinase: ndk.

[Reaction sequence 7]
1. Tetrahydrofolate => 5,10-Methylenetetrahydrofolate. 5,10-Methylenetetrahydrofolate + Glycine + H2O <=> Tetrahydrofolate + L-Serine (R00945, EC 2.1.2.1). Catalysed by glycine hydroxymethyltransferase: HMI60_09980, HMI60_18540, HMI60_19240.
2. 5,10-Methylenetetrahydrofolate <=> 5,10-Methenyltetrahydrofolate. 5,10-Methylenetetrahydrofolate + NADP+ <=> 5,10-Methenyltetrahydrofolate + NADPH (R01220, EC 1.5.1.5). Catalysed by methylenetetrahydrofolate dehydrogenase (NADP+) / methenyltetrahydrofolate cyclohydrolase: HMI60_06350, HMI60_09985.
3. 5,10-Methenyltetrahydrofolate <=> 10-Formyltetrahydrofolate. 5,10-Methenyltetrahydrofolate + H2O <=> 10-Formyltetrahydrofolate + H+ (R01655, EC 3.5.4.9). Catalysed by methylenetetrahydrofolate dehydrogenase (NADP+) / methenyltetrahydrofolate cyclohydrolase: HMI60_06350, HMI60_09985; methenyltetrahydrofolate cyclohydrolase: HMI60_06355.
4. 10-Formyltetrahydrofolate => Tetrahydrofolate. Tetrahydrofolate + Formate + ATP <=> ADP + Orthophosphate + 10-Formyltetrahydrofolate (R00943, EC 6.3.4.3). Catalysed by formate--tetrahydrofolate ligase: HMI60_14000.

[Reaction sequence 8]
1. Octanoyl-[acp] => [Lipoyl-carrier protein E2]-N6-octanoyl-L-lysine. Octanoyl-[acp] + Lipoyl-carrier protein E2 <=> [Lipoyl-carrier protein E2]-N6-octanoyl-L-lysine + Acyl-carrier protein (R12427, EC 2.3.1.181). Catalysed by lipoyl(octanoyl) transferase: lipB (HMI60_01355).
2. [Lipoyl-carrier protein E2]-N6-octanoyl-L-lysine => Enzyme N6-(dihydrolipoyl)lysine. [Lipoyl-carrier protein E2]-N6-octanoyl-L-lysine + [Fe-S] cluster scaffold protein carrying a [4Fe-4S]2+ cluster + 2 S-Adenosyl-L-methionine + 2 Reduced [2Fe-2S] ferredoxin + 8 H+ <=> Enzyme N6-(dihydrolipoyl)lysine + [Fe-S] cluster scaffold protein + 2 Hydrogen sulfide + 4 Fe2+ + 2 L-Methionine + 2 5'-Deoxyadenosine + 2 Oxidized [2Fe-2S] ferredoxin (R12423, EC 2.8.1.8). Catalysed by lipoyl synthase: lipA (HMI60_01350), lipA (HMI60_19230).
3. From the substrate of step 1: Octanoyl-[acp] => [Glycine cleavage system H]-N6-octanoyl-L-lysine. Octanoyl-[acp] + Glycine cleavage system H <=> [Glycine cleavage system H]-N6-octanoyl-L-lysine + Acyl-carrier protein (R12428, EC 2.3.1.181). Catalysed by lipoyl(octanoyl) transferase: lipB.
4. [Glycine cleavage system H]-N6-octanoyl-L-lysine => Dihydrolipoylprotein. [Glycine cleavage system H]-N6-octanoyl-L-lysine + [Fe-S] cluster scaffold protein carrying a [4Fe-4S]2+ cluster + 2 S-Adenosyl-L-methionine + 2 Reduced [2Fe-2S] ferredoxin + 8 H+ <=> Dihydrolipoylprotein + [Fe-S] cluster scaffold protein + 2 Hydrogen sulfide + 4 Fe2+ + 2 L-Methionine + 2 5'-Deoxyadenosine + 2 Oxidized [2Fe-2S] ferredoxin (R12424, EC 2.8.1.8). Catalysed by lipoyl synthase: lipA.

[Reaction sequence 9 (genes listed for only part of it)]
1. L-Glutamate => L-Glutamyl-tRNA(Glu). tRNA(Glu) + L-Glutamate + ATP <=> L-Glutamyl-tRNA(Glu) + Diphosphate + AMP (R05578, EC 6.1.1.17). Catalysed by glutamyl-tRNA synthetase: HMI60_04905, gluQRS (HMI60_18460).
2. L-Glutamyl-tRNA(Glu) => (S)-4-Amino-5-oxopentanoate. Reaction R04109 (HMI60_13345), as in step 1 of reaction sequence 1.
3. (S)-4-Amino-5-oxopentanoate => 5-Aminolevulinate. Reaction R02272 (hemL), as in step 2 of reaction sequence 1.
4. 5-Aminolevulinate => Porphobilinogen. Reaction R00036 (hemB), as in step 3 of reaction sequence 1.
5. Porphobilinogen => Hydroxymethylbilane. Reaction R00084 (hemC), as in step 4 of reaction sequence 1.
6. Hydroxymethylbilane => Uroporphyrinogen III. Reaction R03165 (HMI60_10760, HMI60_13315), as in step 5 of reaction sequence 1.
7. Uroporphyrinogen III => Coproporphyrinogen III. Uroporphyrinogen III <=> Coproporphyrinogen III + 4 CO2 (R03197, EC 4.1.1.37). Catalysed by uroporphyrinogen decarboxylase: hemE (HMI60_13340).
8. Coproporphyrinogen III => Protoporphyrinogen IX. Reaction R03220 or R06895.
9. Protoporphyrinogen IX => Protoporphyrin. Protoporphyrinogen IX + 3 Oxygen <=> Protoporphyrin + 3 Hydrogen peroxide (R03222, EC 1.3.3.4). Catalysed by protoporphyrinogen/coproporphyrinogen III oxidase: hemG (HMI60_13335).
10. Protoporphyrin => Heme. Protoporphyrin + Fe2+ <=> Heme + 2 H+ (R00310, EC 4.98.1.1). Catalysed by protoporphyrin/coproporphyrin ferrochelatase: HMI60_13325.

[Reaction sequence 10 (genes listed for only part of it)]
1. GTP => 2,5-Diamino-6-(5-phospho-D-ribosylamino)pyrimidin-4(3H)-one. GTP + 4 H2O <=> Formate + 2,5-Diamino-6-(5-phospho-D-ribosylamino)pyrimidin-4(3H)-one + 2 Orthophosphate (R00425, EC 3.5.4.25). Catalysed by GTP cyclohydrolase II: ribA (HMI60_01745).
2. 2,5-Diamino-6-(5-phospho-D-ribosylamino)pyrimidin-4(3H)-one => 5-Amino-6-(5'-phosphoribosylamino)uracil. 2,5-Diamino-6-(5-phospho-D-ribosylamino)pyrimidin-4(3H)-one + H2O <=> 5-Amino-6-(5'-phosphoribosylamino)uracil + Ammonia (R03459, EC 3.5.4.26). Catalysed by diaminohydroxyphosphoribosylaminopyrimidine deaminase / 5-amino-6-(5-phosphoribosylamino)uracil reductase: ribD (HMI60_01730).
3. 5-Amino-6-(5'-phosphoribosylamino)uracil => 5-Amino-6-(5'-phospho-D-ribitylamino)uracil. 5-Amino-6-(5'-phospho-D-ribitylamino)uracil + NADP+ <=> 5-Amino-6-(5'-phosphoribosylamino)uracil + NADPH + H+ (R03458, EC 1.1.1.193). Catalysed by diaminohydroxyphosphoribosylaminopyrimidine deaminase / 5-amino-6-(5-phosphoribosylamino)uracil reductase: ribD.
4. 5-Amino-6-(5'-phospho-D-ribitylamino)uracil => 5-Amino-6-(1-D-ribitylamino)uracil. Reaction R07280.
5. New starting compound: D-Ribulose 5-phosphate => L-3,4-Dihydroxybutan-2-one 4-phosphate. D-Ribulose 5-phosphate <=> L-3,4-Dihydroxybutan-2-one 4-phosphate + Formate (R07281, EC 4.1.99.12). Catalysed by 3,4-dihydroxy 2-butanone 4-phosphate synthase: ribB (HMI60_01740).
6. 5-Amino-6-(1-D-ribitylamino)uracil + L-3,4-Dihydroxybutan-2-one 4-phosphate => 6,7-Dimethyl-8-(D-ribityl)lumazine. 5-Amino-6-(1-D-ribitylamino)uracil + L-3,4-Dihydroxybutan-2-one 4-phosphate <=> 6,7-Dimethyl-8-(D-ribityl)lumazine + 2 H2O + Orthophosphate (R04457, EC 2.5.1.78). Catalysed by 6,7-dimethyl-8-ribityllumazine synthase: HMI60_01750.
7. 6,7-Dimethyl-8-(D-ribityl)lumazine => Riboflavin. 2 6,7-Dimethyl-8-(D-ribityl)lumazine <=> Riboflavin + 5-Amino-6-(1-D-ribitylamino)uracil (R00066, EC 2.5.1.9). Catalysed by riboflavin synthase: HMI60_01735.
8. Riboflavin => FMN. ATP + Riboflavin <=> ADP + FMN (R00549, EC 2.7.1.26). Catalysed by riboflavin kinase / FMN adenylyltransferase: HMI60_11615.
9. FMN => FAD. ATP + FMN <=> Diphosphate + FAD (R00161, EC 2.7.7.2). Catalysed by riboflavin kinase / FMN adenylyltransferase: HMI60_11615.

[Reaction sequence 11 (genes listed for only part of it)]
1. L-Glutamyl-tRNA(Glu) => (S)-4-Amino-5-oxopentanoate. Reaction R04109 (HMI60_13345), as in step 1 of reaction sequence 1.
2. (S)-4-Amino-5-oxopentanoate => 5-Aminolevulinate. Reaction R02272 (hemL), as in step 2 of reaction sequence 1.
3. 5-Aminolevulinate => Porphobilinogen. Reaction R00036 (hemB), as in step 3 of reaction sequence 1.
4. Porphobilinogen => Hydroxymethylbilane. Reaction R00084 (hemC), as in step 4 of reaction sequence 1.
5. Hydroxymethylbilane => Uroporphyrinogen III. Reaction R03165 (HMI60_10760, HMI60_13315), as in step 5 of reaction sequence 1.
6. Uroporphyrinogen III => Coproporphyrinogen III. Reaction R03197 (hemE), as in step 7 of reaction sequence 9.
7. Coproporphyrinogen III => Coproporphyrin III. Coproporphyrinogen III + 3 Oxygen <=> Coproporphyrin III + 3 Hydrogen peroxide (R04178, EC 1.3.3.15). Catalysed by protoporphyrinogen/coproporphyrinogen III oxidase: hemG.
8. Coproporphyrin III => Fe-coproporphyrin III. Fe-coproporphyrin III + 2 H+ <=> Coproporphyrin III + Fe2+ (R11329, EC 4.99.1.9). Catalysed by protoporphyrin/coproporphyrin ferrochelatase: HMI60_13325.
9. Fe-coproporphyrin III => Heme. Reaction R11522.

[Reaction sequence 12 (genes listed for only part of it)]
1. Chorismate <=> Isochorismate (R01717, EC 5.4.4.2). Catalysed by menaquinone-specific isochorismate synthase: HMI60_15100.
2. Isochorismate => 2-Succinyl-5-enolpyruvyl-6-hydroxy-3-cyclohexene-1-carboxylate. Isochorismate + 2-Oxoglutarate <=> 2-Succinyl-5-enolpyruvyl-6-hydroxy-3-cyclohexene-1-carboxylate + CO2 (R08165, EC 2.2.1.9). Catalysed by 2-succinyl-5-enolpyruvyl-6-hydroxy-3-cyclohexene-1-carboxylate synthase: menD (HMI60_15125).
3. 2-Succinyl-5-enolpyruvyl-6-hydroxy-3-cyclohexene-1-carboxylate => (1R,6R)-6-Hydroxy-2-succinylcyclohexa-2,4-diene-1-carboxylate. Reaction R08166.
4. (1R,6R)-6-Hydroxy-2-succinylcyclohexa-2,4-diene-1-carboxylate => 2-Succinylbenzoate. 2-Succinylbenzoate + H2O <=> (1R,6R)-6-Hydroxy-2-succinylcyclohexa-2,4-diene-1-carboxylate (R04031, EC 4.2.1.113). Catalysed by o-succinylbenzoate synthase: HMI60_15135.
5. 2-Succinylbenzoate => 2-Succinylbenzoyl-CoA. ATP + 2-Succinylbenzoate + CoA <=> AMP + Diphosphate + 2-Succinylbenzoyl-CoA (R04030, EC 6.2.1.26). Catalysed by o-succinylbenzoate---CoA ligase: HMI60_15735.
6. 2-Succinylbenzoyl-CoA => 1,4-Dihydroxy-2-naphthoyl-CoA. 2-Succinylbenzoyl-CoA <=> 1,4-Dihydroxy-2-naphthoyl-CoA + H2O (R07263, EC 4.1.3.36). Catalysed by naphthoate synthase: HMI60_15730.
7. 1,4-Dihydroxy-2-naphthoyl-CoA => 1,4-Dihydroxy-2-naphthoate. Reaction R07262.
8. 1,4-Dihydroxy-2-naphthoate + all-trans-Polyprenyl diphosphate => Demethylmenaquinol. all-trans-Polyprenyl diphosphate + 1,4-Dihydroxy-2-naphthoate <=> Demethylmenaquinol + Diphosphate + CO2 (R10757, EC 2.5.1.74). Catalysed by 1,4-dihydroxy-2-naphthoate polyprenyltransferase: HMI60_15740.
9. Demethylmenaquinol => Menaquinol. Demethylmenaquinol + S-Adenosyl-L-methionine <=> Menaquinol + S-Adenosyl-L-homocysteine (R09736, EC 2.1.1.163). Catalysed by demethylmenaquinone methyltransferase / 2-methoxy-6-polyprenyl-1,4-benzoquinol methylase: HMI60_15095.

[Reaction sequence 13]
1. L-Glutamine => Carbamoyl phosphate. 2 ATP + L-Glutamine + HCO3- + H2O <=> 2 ADP + Orthophosphate + L-Glutamate + Carbamoyl phosphate (R00575, EC 6.3.5.5). Catalysed by carbamoyl-phosphate synthase large subunit: carB (HMI60_03785); carbamoyl-phosphate synthase small subunit: carA (HMI60_03790).
2. Carbamoyl phosphate => N-Carbamoyl-L-aspartate. Carbamoyl phosphate + L-Aspartate <=> Orthophosphate + N-Carbamoyl-L-aspartate (R01397, EC 2.1.3.2). Catalysed by aspartate carbamoyltransferase catalytic subunit: HMI60_03805.
3. N-Carbamoyl-L-aspartate => (S)-Dihydroorotate. (S)-Dihydroorotate + H2O <=> N-Carbamoyl-L-aspartate (R01993, EC 3.5.2.3). Catalysed by dihydroorotase: HMI60_03800.
4. (S)-Dihydroorotate => Orotate. (S)-Dihydroorotate + Quinone <=> Orotate + Hydroquinone (R01868, EC 1.3.5.2). Catalysed by dihydroorotate dehydrogenase: HMI60_03575.
5. Orotate + 5-Phospho-alpha-D-ribose 1-diphosphate => Orotidine 5'-phosphate. Orotidine 5'-phosphate + Diphosphate <=> Orotate + 5-Phospho-alpha-D-ribose 1-diphosphate (R01870, EC 2.4.2.10). Catalysed by orotate phosphoribosyltransferase: HMI60_06600.
6. Orotidine 5'-phosphate => UMP. Orotidine 5'-phosphate <=> UMP + CO2 (R00965, EC 4.1.1.23). Catalysed by orotidine-5'-phosphate decarboxylase: pyrF (HMI60_03780).

[Reaction sequence 14 (genes listed for only part of it)]
1. Sulfur-carrier protein => Adenylyl-[sulfur-carrier protein]. Reaction R07459.
2. Adenylyl-[sulfur-carrier protein] => Thiocarboxy-[sulfur-carrier protein]. Reaction R07461.
3. New starting compound: Glycine => Iminoglycine. Glycine + Oxygen <=> Iminoglycine + Hydrogen peroxide (R07463, EC 1.4.3.19). Catalysed by glycine oxidase: thiO (HMI60_13390).
4. 1-Deoxy-D-xylulose 5-phosphate + Iminoglycine + Thiocarboxy-[sulfur-carrier protein] => 2-[(2R,5Z)-2-Carboxy-4-methylthiazol-5(2H)-ylidene]ethyl phosphate. 1-Deoxy-D-xylulose 5-phosphate + Iminoglycine + Thiocarboxy-[sulfur-carrier protein] <=> 2-[(2R,5Z)-2-Carboxy-4-methylthiazol-5(2H)-ylidene]ethyl phosphate + Sulfur-carrier protein + 2 H2O (R10247, EC 2.8.1.10). Catalysed by thiazole synthase: HMI60_13380.
5. 2-[(2R,5Z)-2-Carboxy-4-methylthiazol-5(2H)-ylidene]ethyl phosphate => 2-(2-Carboxy-4-methylthiazol-5-yl)ethyl phosphate. Reaction R09977.
6. New starting compound: Aminoimidazole ribotide => 4-Amino-2-methyl-5-(phosphooxymethyl)pyrimidine. Aminoimidazole ribotide + S-Adenosyl-L-methionine <=> 4-Amino-2-methyl-5-(phosphooxymethyl)pyrimidine + 5'-Deoxyadenosine + L-Methionine + Formate + CO (R03472, EC 4.1.99.17). Catalysed by phosphomethylpyrimidine synthase: thiC (HMI60_04710).
7. 4-Amino-2-methyl-5-(phosphooxymethyl)pyrimidine => 4-Amino-5-hydroxymethyl-2-methylpyrimidine diphosphate. ATP + 4-Amino-2-methyl-5-(phosphooxymethyl)pyrimidine <=> ADP + 4-Amino-5-hydroxymethyl-2-methylpyrimidine diphosphate (R04509, EC 2.7.4.7). Catalysed by hydroxymethylpyrimidine/phosphomethylpyrimidine kinase: thiD (HMI60_04270).
8. 4-Amino-5-hydroxymethyl-2-methylpyrimidine diphosphate + 2-(2-Carboxy-4-methylthiazol-5-yl)ethyl phosphate => Thiamin monophosphate. 4-Amino-5-hydroxymethyl-2-methylpyrimidine diphosphate + 2-(2-Carboxy-4-methylthiazol-5-yl)ethyl phosphate <=> Thiamin monophosphate + Diphosphate + CO2 (R10712, EC 2.5.1.3). Catalysed by thiamine-phosphate pyrophosphorylase: HMI60_13395.
9. Thiamin monophosphate => Thiamin diphosphate. ATP + Thiamin monophosphate <=> ADP + Thiamin diphosphate (R00617, EC 2.7.4.16). Catalysed by thiamine-monophosphate kinase: thiL (HMI60_04830).

[Reaction sequence 15 (genes listed for only part of it)]
1. L-Tryptophan => L-Formylkynurenine. L-Tryptophan + Oxygen <=> L-Formylkynurenine (R00678, EC 1.13.11.11). Catalysed by tryptophan 2,3-dioxygenase: kynA (HMI60_02700).
2. L-Formylkynurenine => L-Kynurenine. Reaction R01959.
3. L-Kynurenine => 3-Hydroxy-L-kynurenine. Reaction R01960.
4. 3-Hydroxy-L-kynurenine => 3-Hydroxyanthranilate. 3-Hydroxy-L-kynurenine + H2O <=> 3-Hydroxyanthranilate + L-Alanine (R02668, EC 3.7.1.3). Catalysed by kynureninase: HMI60_02695.
5. 3-Hydroxyanthranilate => 2-Amino-3-carboxymuconate semialdehyde. Reaction R02665.
6. 2-Amino-3-carboxymuconate semialdehyde => Quinolinate. Quinolinate + H2O <=> 2-Amino-3-carboxymuconate semialdehyde (R04293). Non-enzymatic.
7. Quinolinate => Nicotinate D-ribonucleotide. Reaction R03348 (HMI60_12170), as in step 3 of reaction sequence 3.
8. Nicotinate D-ribonucleotide => Deamino-NAD+. Reaction R03005 (HMI60_04235), as in step 4 of reaction sequence 3.
9. Deamino-NAD+ => NAD+. Reaction R00189 (nadE), as in step 5 of reaction sequence 3.

[Reaction sequence 16 (genes listed for only part of it)]
1. L-Valine <=> 3-Methyl-2-oxobutanoic acid. L-Valine + 2-Oxoglutarate <=> 3-Methyl-2-oxobutanoic acid + L-Glutamate (R01214, EC 2.6.1.42). Catalysed by branched-chain amino acid aminotransferase: HMI60_12000.
2. 3-Methyl-2-oxobutanoic acid => 2-Dehydropantoate. 5,10-Methylenetetrahydrofolate + 3-Methyl-2-oxobutanoic acid + H2O <=> Tetrahydrofolate + 2-Dehydropantoate (R01226, EC 2.1.2.11). Catalysed by 3-methyl-2-oxobutanoate hydroxymethyltransferase: panB (HMI60_01305).
3. 2-Dehydropantoate => (R)-Pantoate. Reaction R02472.
4. New starting compound: L-Aspartate => beta-Alanine. L-Aspartate <=> beta-Alanine + CO2 (R00489, EC 4.1.1.11). Catalysed by aspartate 1-decarboxylase: HMI60_18040.
5. (R)-Pantoate + beta-Alanine => Pantothenate. ATP + (R)-Pantoate + beta-Alanine <=> AMP + Diphosphate + Pantothenate (R02473, EC 6.3.2.1). Catalysed by pantoate--beta-alanine ligase: HMI60_00850.

[Reaction sequence 17 (genes listed for only part of it)]
1. GTP => (8S)-3',8-Cyclo-7,8-dihydroguanosine 5'-triphosphate. GTP + S-Adenosyl-L-methionine + Reduced acceptor <=> (8S)-3',8-Cyclo-7,8-dihydroguanosine 5'-triphosphate + 5'-Deoxyadenosine + L-Methionine + Acceptor (R09394, EC 4.1.99.22). Catalysed by GTP 3',8-cyclase: moaA (HMI60_11645).
2. (8S)-3',8-Cyclo-7,8-dihydroguanosine 5'-triphosphate => Precursor Z. (8S)-3',8-Cyclo-7,8-dihydroguanosine 5'-triphosphate + H2O <=> Precursor Z + Diphosphate (R11372, EC 4.6.1.17). Catalysed by cyclic pyranopterin monophosphate synthase: moaC (HMI60_11670).
3. Precursor Z => Molybdopterin. Precursor Z + 2 Thiocarboxy-[sulfur-carrier protein] <=> Molybdopterin + 2 Sulfur-carrier protein (R09395, EC 2.8.1.12). Catalysed by molybdopterin synthase catalytic subunit: HMI60_11680.
4. Molybdopterin => Adenylated molybdopterin. Reaction R09726.
5. Adenylated molybdopterin => Molybdoenzyme molybdenum cofactor. Adenylated molybdopterin + Molybdate <=> Molybdoenzyme molybdenum cofactor + AMP + H2O (R09735, EC 2.10.1.1). Catalysed by molybdopterin molybdotransferase: HMI60_06335, HMI60_08895, HMI60_11665.

[Further reactions]
* Malonyl-[acp] methyl ester => 3-Ketoglutaryl-[acp] methyl ester. Malonyl-[acp] methyl ester + Malonyl-[acyl-carrier protein] <=> 3-Ketoglutaryl-[acp] methyl ester + CO2 + Acyl-carrier protein (R10115, EC 2.3.1.179). Catalysed by 3-oxoacyl-[acyl-carrier-protein] synthase II: HMI60_04620.
* 3-Ketoglutaryl-[acp] methyl ester => 3-Hydroxyglutaryl-[acp] methyl ester. 3-Ketoglutaryl-[acp] methyl ester + NADPH + H+ <=> 3-Hydroxyglutaryl-[acp] methyl ester + NADP+ (R10116, EC 1.1.1.100). Catalysed by 3-oxoacyl-[acyl-carrier protein] reductase: HMI60_01845, HMI60_03035, HMI60_03155, HMI60_09330, HMI60_10690.
* Glutaryl-[acp] methyl ester => 3-Ketopimeloyl-[acp] methyl ester. Glutaryl-[acp] methyl ester + Malonyl-[acyl-carrier protein] <=> 3-Ketopimeloyl-[acp] methyl ester + CO2 + Acyl-carrier protein (R10119, EC 2.3.1.179). Catalysed by 3-oxoacyl-[acyl-carrier-protein] synthase II: HMI60_04620.
* 3-Ketopimeloyl-[acp] methyl ester => 3-Hydroxypimeloyl-[acp] methyl ester. 3-Ketopimeloyl-[acp] methyl ester + NADPH + H+ <=> 3-Hydroxypimeloyl-[acp] methyl ester + NADP+ (R10120, EC 1.1.1.100). Catalysed by 3-oxoacyl-[acyl-carrier protein] reductase: HMI60_01845, HMI60_03035, HMI60_03155, HMI60_09330, HMI60_10690.
* 2-Methoxy-6-all-trans-polyprenyl-1,4-benzoquinol => 5-Methoxy-2-methyl-3-(all-trans-polyprenyl)benzene-1,4-diol. S-Adenosyl-L-methionine + 2-Methoxy-6-all-trans-polyprenyl-1,4-benzoquinol <=> S-Adenosyl-L-homocysteine + 5-Methoxy-2-methyl-3-(all-trans-polyprenyl)benzene-1,4-diol (R09737, EC 2.1.1.201). Catalysed by demethylmenaquinone methyltransferase / 2-methoxy-6-polyprenyl-1,4-benzoquinol methylase: HMI60_15095.
* D-Fructose 6-phosphate => D-Mannose 6-phosphate. D-Mannose 6-phosphate <=> D-Fructose 6-phosphate (R00772, EC 5.3.1.8). Catalysed by mannose-6-phosphate isomerase: manA (HMI60_10385).
* D-Glucose 1-phosphate => UDP-glucose. UTP + D-Glucose 1-phosphate <=> Diphosphate + UDP-glucose (R00289, EC 2.7.7.9). Catalysed by UTP--glucose-1-phosphate uridylyltransferase: galU (HMI60_13825).
* UDP-glucose => UDP-glucuronate. UDP-glucose + H2O + 2 NAD+ <=> UDP-glucuronate + 2 NADH + 2 H+ (R00286, EC 1.1.1.22). Catalysed by UDPglucose 6-dehydrogenase: HMI60_09785.
* L-Gulonate => L-Gulono-1,4-lactone. L-Gulono-1,4-lactone + H2O <=> L-Gulonate (R02933, EC 3.1.1.17). Catalysed by gluconolactonase: HMI60_06720.
* 2-Oxo-3-hydroxy-4-phosphobutanoate <=> O-Phospho-4-hydroxy-L-threonine. O-Phospho-4-hydroxy-L-threonine + 2-Oxoglutarate <=> 2-Oxo-3-hydroxy-4-phosphobutanoate + L-Glutamate (R05085, EC 2.6.1.52). Catalysed by phosphoserine aminotransferase: HMI60_08860.
* Dethiobiotin => Biotin. Dethiobiotin + Sulfur donor + 2 S-Adenosyl-L-methionine + 2 e- + 2 H+ <=> Biotin + 2 L-Methionine + 2 5'-Deoxyadenosine (R01078, EC 2.8.1.6). Catalysed by biotin synthase: bioB (HMI60_09375).
* (2R)-O-Phospho-3-sulfolactate => (2R)-3-Sulfolactate. (2R)-O-Phospho-3-sulfolactate + H2O <=> (2R)-3-Sulfolactate + Orthophosphate (R05789, EC 3.1.3.71). Catalysed by 2-phosphosulfolactate phosphatase: HMI60_17045.
* 3-Aminopropanal => beta-Alanine. 3-Aminopropanal + NAD+ + H2O <=> beta-Alanine + NADH + H+ (R00904, EC 1.2.1.3). Catalysed by aldehyde dehydrogenase (NAD+): HMI60_02545.
* Dihydrolipoylprotein => Enzyme N6-(dihydrolipoyl)lysine. Dihydrolipoylprotein + Lipoyl-carrier protein E2 <=> Glycine cleavage system H + Enzyme N6-(dihydrolipoyl)lysine (R12432, EC 2.3.1.204). Catalysed by lipoyl-[GcvH]:protein N-lipoyltransferase: HMI60_04060.
* D-Ribose 5-phosphate + D-Glyceraldehyde 3-phosphate + L-Glutamine => Pyridoxal phosphate. D-Ribose 5-phosphate + D-Glyceraldehyde 3-phosphate + L-Glutamine <=> Pyridoxal phosphate + L-Glutamate + 3 H2O + Orthophosphate (R10089, EC 4.3.3.6). Catalysed by pyridoxal 5'-phosphate synthase pdxS subunit: pdxS (HMI60_03990), pdxS (HMI60_06375); pyridoxal 5'-phosphate synthase pdxT subunit: pdxT (HMI60_03965).
* Chorismate => 4-Amino-4-deoxychorismate. Chorismate + L-Glutamine <=> 4-Amino-4-deoxychorismate + L-Glutamate (R01716, EC 2.6.1.85). Catalysed by para-aminobenzoate synthetase component II: HMI60_00120; para-aminobenzoate synthetase: pabB (HMI60_17655).
* 4-Amino-4-deoxychorismate => 4-Aminobenzoate. 4-Amino-4-deoxychorismate <=> 4-Aminobenzoate + Pyruvate (R05553, EC 4.1.3.38). Catalysed by 4-amino-4-deoxychorismate lyase: HMI60_17665.
* Heme => Heme O. Heme + H2O + trans,trans-Farnesyl diphosphate <=> Heme O + Diphosphate (R07411, EC 2.5.1.141). Catalysed by heme o synthase: HMI60_02910.
* Heme O => Heme A. Heme O + H2O + 2 Acceptor <=> Heme A + 2 Reduced acceptor (R07412, EC 1.17.99.9). Catalysed by heme a synthase: HMI60_02935.
* GTP => 7,8-Dihydroneopterin 3'-triphosphate. GTP + H2O <=> 7,8-Dihydroneopterin 3'-triphosphate + Formate (R00424, EC 3.5.4.16). Catalysed by GTP cyclohydrolase IA: folE.
* 7,8-Dihydroneopterin 3'-triphosphate => 6-Pyruvoyltetrahydropterin. 7,8-Dihydroneopterin 3'-triphosphate <=> 6-Pyruvoyltetrahydropterin + Triphosphate (R04286, EC 4.2.3.12). Catalysed by 6-pyruvoyltetrahydropterin/6-carboxytetrahydropterin synthase: HMI60_07735.
* 4-Methyl-5-(2-phosphooxyethyl)thiazole + 4-Amino-5-hydroxymethyl-2-methylpyrimidine diphosphate => Thiamin monophosphate. 4-Amino-5-hydroxymethyl-2-methylpyrimidine diphosphate + 4-Methyl-5-(2-phosphooxyethyl)thiazole <=> Diphosphate + Thiamin monophosphate (R03223, EC 2.5.1.3). Catalysed by thiamine-phosphate pyrophosphorylase: HMI60_13395.
* NAD+ => NADP+. ATP + NAD+ <=> ADP + NADP+ (R00104, EC 2.7.1.23). Catalysed by NAD+ kinase: HMI60_00895.
* Dihydrofolate <=> Folate. Dihydrofolate + NAD+ <=> Folate + NADH + H+ (R02235, EC 1.5.1.3). Catalysed by dihydrofolate reductase: HMI60_14515.
* Folate => Tetrahydrofolate. Tetrahydrofolate + 2 NAD+ <=> Folate + 2 NADH + 2 H+ (R00937, EC 1.5.1.3). Catalysed by dihydrofolate reductase: HMI60_14515.
* Tetrahydrofolate <=> THF-L-glutamate. ATP + Tetrahydrofolate + L-Glutamate <=> ADP + Orthophosphate + THF-L-glutamate (R00942, EC 6.3.2.17). Catalysed by dihydrofolate synthase / folylpolyglutamate synthase: HMI60_04295.
* Folate => Tetrahydrofolate. Tetrahydrofolate + 2 NADP+ <=> Folate + 2 NADPH + 2 H+ (R00940, EC 1.5.1.3). Catalysed by dihydrofolate reductase: HMI60_14515.
* Dihydrofolate <=> Folate. Dihydrofolate + NADP+ <=> Folate + NADPH + H+ (R02236, EC 1.5.1.3). Catalysed by dihydrofolate reductase: HMI60_14515.
* Thiamine => 5-(2-Hydroxyethyl)-4-methylthiazole + 4-Amino-5-hydroxymethyl-2-methylpyrimidine. Thiamine + H2O <=> 4-Amino-5-hydroxymethyl-2-methylpyrimidine + 5-(2-Hydroxyethyl)-4-methylthiazole + H+ (R02133, EC 3.5.99.2). Catalysed by thiaminase (transcriptional activator TenA): HMI60_06455.
* 4-Amino-5-hydroxymethyl-2-methylpyrimidine => 4-Amino-2-methyl-5-(phosphooxymethyl)pyrimidine. ATP + 4-Amino-5-hydroxymethyl-2-methylpyrimidine <=> ADP + 4-Amino-2-methyl-5-(phosphooxymethyl)pyrimidine (R03471, EC 2.7.1.49). Catalysed by hydroxymethylpyrimidine/phosphomethylpyrimidine kinase: thiD.
* Enzyme N6-(dihydrolipoyl)lysine <=> Enzyme N6-(lipoyl)lysine. Enzyme N6-(dihydrolipoyl)lysine + NAD+ <=> Enzyme N6-(lipoyl)lysine + NADH + H+ (R07618, EC 1.8.1.4). Catalysed by dihydrolipoyl dehydrogenase: lpdA (HMI60_01395).
* Pyridoxal <=> Pyridoxal phosphate. ATP + Pyridoxal <=> ADP + Pyridoxal phosphate (R00174, EC 2.7.1.35). Catalysed by pyridoxine kinase: HMI60_07475.
* L-Methionine => S-Adenosyl-L-methionine. Orthophosphate + Diphosphate + S-Adenosyl-L-methionine <=> ATP + L-Methionine + H2O (R00177, EC 2.5.1.6). Catalysed by S-adenosylmethionine synthetase: HMI60_03755.
* Nicotinamide => Nicotinate. Nicotinamide + H2O <=> Nicotinate + Ammonia (R01268, EC 3.5.1.19). Catalysed by nicotinamidase/pyrazinamidase: HMI60_12390.
* Nicotinate => Nicotinate D-ribonucleotide. Nicotinate D-ribonucleotide + Diphosphate + ADP + Orthophosphate <=> Nicotinate + 5-Phospho-alpha-D-ribose 1-diphosphate + ATP + H2O + H+ (R01724, EC 6.3.4.21). Catalysed by nicotinate phosphoribosyltransferase: HMI60_12385.
* Pyridoxine <=> Pyridoxine phosphate. ATP + Pyridoxine <=> ADP + Pyridoxine phosphate (R01909, EC 2.7.1.35). Catalysed by pyridoxine kinase: HMI60_07475.
* L-Cysteine => [Enzyme]-S-sulfanylcysteine. [Enzyme]-cysteine + L-Cysteine <=> [Enzyme]-S-sulfanylcysteine + L-Alanine (R07460, EC 2.8.1.7). Catalysed by cysteine desulfurase: HMI60_12165, HMI60_13135.
* Octanoic acid => [Lipoyl-carrier protein E2]-N6-octanoyl-L-lysine. ATP + Octanoic acid + Lipoyl-carrier protein E2 <=> [Lipoyl-carrier protein E2]-N6-octanoyl-L-lysine + AMP + Diphosphate (R12429, EC 6.3.1.20). Catalysed by lipoate---protein ligase: HMI60_03085.
* 7,8-Dihydrobiopterin => Tetrahydrobiopterin. Tetrahydrobiopterin + NADP+ <=> 7,8-Dihydrobiopterin + NADPH + H+ (R11765, EC 1.5.1.3). Catalysed by dihydrofolate reductase: HMI60_14515.
* THF-polyglutamate <=> THF-polyglutamate. ATP + THF-polyglutamate(n) + L-Glutamate <=> ADP + Orthophosphate + THF-polyglutamate(n+1) (R04241, EC 6.3.2.17). Catalysed by dihydrofolate synthase / folylpolyglutamate synthase: HMI60_04295.

Name of this pathway: Biosynthesis of cofactors - Paenarthrobacter sp. YJN-D
KEGG pathway payn01240
Class: Pathway map

[Modules complete in this genome]
* Tetrahydrofolate biosynthesis, GTP => THF (M00126)
* Adenine ribonucleotide biosynthesis, IMP => ADP,ATP (M00049)
* Pyrimidine ribonucleotide biosynthesis, UMP => UDP/UTP,CDP/CTP (M00052)
* C1-unit interconversion, prokaryotes (M00140)
* NAD biosynthesis, aspartate => quinolinate => NAD (M00115)
* Coenzyme A biosynthesis, pantothenate => CoA (M00120)
* Siroheme biosynthesis, glutamyl-tRNA => siroheme (M00846)
* Lipoic acid biosynthesis, plants and bacteria, octanoyl-ACP => dihydrolipoyl-E2/H (M00881)
* Pyridoxal phosphate biosynthesis, R5P + glyceraldehyde-3P + glutamine => pyridoxal-P (M00916)
